Lipopolysaccharide biosynthesis in Bacteroides fragilis
Subsystem of 817.86 (emmamglass/PATHGENN), a genome-scale metabolic model of Bacteroides fragilis. It holds 14 reactions and 17 genes.
The model file names no subsystems; reactions are grouped by the subsystem or pathway that their identifiers have in BiGG, VMH, KEGG or MetaCyc, so a group may be only a fragment of its pathway.
The model names genes by KEGG entries, such as cch:Cag_0210. These are probably homologs, not this organism's own genes.

1. Udp-2,3-Diacylglucosamine Pyrophosphatase, EC 3.6.1.54
   H2O + UDP-2,3-bis(3-hydroxytetradecanoyl)glucosamine => 2 H+ + UMP + Lipid X  (cytosol)
   Genes: cch:Cag_0210 or bfr:BF0482

2. Udp-2,3-Bis(3-Hydroxytetradecanoyl)Glucosamine:2,3-Bis-(3-Hydroxytetradecanoyl)-Alpha-D-Glucosaminyl-1-Phosphate 2,3-Bis(3-Hydroxytetradecanoyl)-Glucosaminyltransferase, EC 2.4.1.182
   UDP-2,3-bis(3-hydroxytetradecanoyl)glucosamine + Lipid X <=> Lipid A disaccharide + UDP  (cytosol)
   Genes: bacc:BRDCF_p905 or bfs:BF9343_0665

3. Lipid-A 4'-Kinase, EC 2.7.1.130
   ATP + Lipid A disaccharide <=> ADP + H+ + Lipid IV(A)  (cytosol)
   Genes: bfs:BF9343_3188

4. Cmp-3-Deoxy-D-Manno-Oct-2-Ulosonate:Lipid Iva 3-Deoxy-D-Manno-Oct-2-Ulosonate Transferase, EC 2.4.99.12
   CMP-KDO + Lipid IV(A) <=> KDO-lipid IV(A) + CMP + H+  (cytosol)
   Genes: bfs:BF9343_3923

5. Atp:(Kdo)-Lipid Iva 3-Deoxy-Alpha-D-Manno-Oct-2-Ulopyranose 4-Phosphotransferase, EC 2.7.1.166
   KDO-lipid IV(A) + ATP <=> 4-O-Phospho-alpha-Kdo-(2->6)-lipid IVA + ADP + H+  (cytosol)
   Genes: pca:Pcar_1269

6. Cmp-3-Deoxy-D-Manno-Oct-2-Ulosonate:(Kdo)-Lipid Iva 3-Deoxy-D-Manno-Oct-2-Ulosonate Transferase, EC 2.4.99.13
   CMP-KDO + KDO-lipid IV(A) <=> kdo2-lipid iva + CMP + H+  (cytosol)
   Genes: bfs:BF9343_3923

7. LAUROYLACYLTRAN-RXN, EC 2.3.1.-, 2.3.1.241
   kdo2-lipid iva + Dodecanoyl-ACP <=> Lauroyl-KDO2-lipid IV(A) + ACP  (cytosol)
   Genes: bfr:BF3855

8. Endotoxin Synthesis (myristoyl transferase), EC 2.3.1.-
   kdo2-lipid a + ACP <=> Lauroyl-KDO2-lipid IV(A) + Myristoyl-ACP  (cytosol)
   Genes: btrh:F543_17070

9. (R)-3-Hydroxytetradecanoly-[Acyl-Carrier-Protein]:Udp-N-Acetyl-Glucosamine 3-O-(3-Hydroxytetradecanoyl)Transferase, EC 2.3.1.129
   UDP-N-acetylglucosamine + H+ + HMA <=> UDP-3-O-(beta-hydroxymyristoyl)-N-acetylglucosamine + ACP  (cytosol)
   Genes: bfr:BF0188 or bfr:BF0905

10. LpxC deacetylase, EC 3.5.1.108
   UDP-3-O-(beta-hydroxymyristoyl)-N-acetylglucosamine + H2O <=> UDP-3-O-(beta-hydroxymyristoyl)-D-glucosamine + Acetate  (cytosol)
   Genes: bfr:BF0906

11. (3R)-3-Hydroxymyristoyl-[Acyl-Carrier Protein]:Udp-3-O-[(3R)-3-Hydroxymyristoyl]-Alpha-D-Glucosamine N-Acetyltransferase, EC 2.3.1.191
   UDP-2,3-bis(3-hydroxytetradecanoyl)glucosamine + ACP <=> UDP-3-O-(beta-hydroxymyristoyl)-D-glucosamine + HMA  (cytosol)
   Genes: bfr:BF0907

12. 2-Dehydro-3-deoxy-D-octonate-8-phosphate, EC 2.5.1.55, 4.1.2.16
   H2O + Phosphoenolpyruvate + D-Arabinose5-phosphate => Phosphate + 3-Deoxy-D-manno-octulosonate8-phosphate  (cytosol)
   Genes: bfr:BF1019

13. 3-Deoxy-Manno-Octulosonate-8-Phosphatase, EC 3.1.3.45
   3-Deoxy-D-manno-octulosonate8-phosphate + H2O => KDO + Phosphate  (cytosol)
   Genes: bfr:BF3282

14. CTP:3-deoxy-D-manno-octulosonate cytidylyltransferase, EC 2.7.7.38
   CTP + KDO => CMP-KDO + PPi + H+  (cytosol)
   Genes: bfr:BF2223 or lyj:FKV23_08795